Porphyrin metabolism - Faecalibacterium duncaniae JCM 31915
KEGG pathway fdu00860
Organism: Faecalibacterium duncaniae JCM 31915 (Prokaryotes > Bacteria > Clostridia > Faecalibacterium)
Projected from a reference pathway through KEGG orthologs, so not all of it need apply to this organism.
Class: Metabolism > Metabolism of cofactors and vitamins

Cobalamin biosynthesis, cobyrinate a,c-diamide => cobalamin (module M00122, complete in this genome)
Step 1: Cob(II)yrinate a,c diamide => Adenosyl cobyrinate a,c diamide. 2 ATP + 2 Cob(II)yrinate a,c diamide + [Reduced NADPH---hemoprotein reductase] <=> 2 Triphosphate + 2 Adenosyl cobyrinate a,c diamide + [Oxidized NADPH---hemoprotein reductase] (R12184, EC 2.5.1.17). Catalysed by cob(I)alamin adenosyltransferase: GXM22_09635.
Step 2: Adenosyl cobyrinate a,c diamide => Adenosyl cobyrinate hexaamide. Adenosyl cobyrinate a,c diamide + 4 L-Glutamine + 4 ATP + 4 H2O <=> Adenosyl cobyrinate hexaamide + 4 L-Glutamate + 4 Orthophosphate + 4 ADP (R05225, EC 6.3.5.10). Catalysed by adenosylcobyric acid synthase: GXM22_12090.
Step 3: Adenosyl cobyrinate hexaamide => Adenosyl cobinamide. ATP + Adenosyl cobyrinate hexaamide + (R)-1-Aminopropan-2-ol <=> ADP + Orthophosphate + Adenosyl cobinamide (R07302, EC 6.3.1.10). Catalysed by adenosylcobinamide-phosphate synthase: cobD (GXM22_12100).
Step 4: Adenosyl cobinamide => Adenosyl cobinamide phosphate. Adenosyl cobinamide + ATP <=> Adenosyl cobinamide phosphate + ADP (R05221, EC 2.7.1.156). Catalysed by adenosylcobinamide kinase / adenosylcobinamide-phosphate guanylyltransferase: GXM22_12110, GXM22_12120. Alternatively: Adenosyl cobinamide + GTP <=> Adenosyl cobinamide phosphate + GDP (R06558, EC 2.7.1.156). Catalysed by adenosylcobinamide kinase / adenosylcobinamide-phosphate guanylyltransferase: GXM22_12110, GXM22_12120.
- Alternative to steps 3-4: Adenosyl cobyrinate hexaamide => Adenosyl cobinamide phosphate. Adenosyl cobyrinate hexaamide + D-1-Aminopropan-2-ol O-phosphate + ATP <=> Adenosyl cobinamide phosphate + ADP + Orthophosphate (R06529, EC 6.3.1.10). Catalysed by adenosylcobinamide-phosphate synthase: cobD.
Step 5: Adenosyl cobinamide phosphate => Adenosine-GDP-cobinamide. Adenosyl cobinamide phosphate + GTP <=> Adenosine-GDP-cobinamide + Diphosphate (R05222, EC 2.7.7.62). Catalysed by adenosylcobinamide kinase / adenosylcobinamide-phosphate guanylyltransferase: GXM22_12110, GXM22_12120.
Step 6: New starting compound: Dimethylbenzimidazole => N1-(5-Phospho-alpha-D-ribosyl)-5,6-dimethylbenzimidazole. Nicotinate D-ribonucleotide + Dimethylbenzimidazole <=> Nicotinate + N1-(5-Phospho-alpha-D-ribosyl)-5,6-dimethylbenzimidazole + H+ (R04148, EC 2.4.2.21). Catalysed by nicotinate-nucleotide--dimethylbenzimidazole phosphoribosyltransferase: cobT (GXM22_12125).
Step 7: N1-(5-Phospho-alpha-D-ribosyl)-5,6-dimethylbenzimidazole => alpha-Ribazole. N1-(5-Phospho-alpha-D-ribosyl)-5,6-dimethylbenzimidazole + H2O <=> alpha-Ribazole + Orthophosphate (R04594, EC 3.1.3.73). Catalysed by alpha-ribazole phosphatase: GXM22_09630, GXM22_12105.
Step 8: Adenosine-GDP-cobinamide + alpha-Ribazole => Cobamide coenzyme. Cobamide coenzyme + GMP <=> Adenosine-GDP-cobinamide + alpha-Ribazole (R05223, EC 2.7.8.26). Catalysed by adenosylcobinamide-GDP ribazoletransferase: GXM22_12115.

Cobalamin biosynthesis, anaerobic, uroporphyrinogen III => sirohydrochlorin => cobyrinate a,c-diamide (module M00924, partly present)
Step 1: Uroporphyrinogen III => Precorrin 2. Reaction R03194. No gene is listed for this step.
Step 2: Precorrin 2 => Sirohydrochlorin. Reaction R03947. No gene is listed for this step.
Step 3: Sirohydrochlorin => Cobalt-sirohydrochlorin. Sirohydrochlorin + Cobalt ion <=> Cobalt-sirohydrochlorin + 2 H+ (R05807, EC 4.99.1.3). Catalysed by sirohydrochlorin cobaltochelatase: GXM22_12180.
Step 4: Cobalt-sirohydrochlorin => Cobalt-factor III. Reaction R05808. No gene is listed for this step.
Step 5: Cobalt-factor III => Cobalt-precorrin 4. S-Adenosyl-L-methionine + Cobalt-factor III + Reduced acceptor <=> S-Adenosyl-L-homocysteine + Cobalt-precorrin 4 + Acceptor (R11580, EC 2.1.1.272). Catalysed by precorrin-3B C17-methyltransferase / cobalt-factor III methyltransferase: cobJ (GXM22_12145).
Step 6: Cobalt-precorrin 4 => Cobalt-precorrin 5A. Cobalt-precorrin 4 + S-Adenosyl-L-methionine <=> Cobalt-precorrin 5A + S-Adenosyl-L-homocysteine (R05810, EC 2.1.1.271). Catalysed by precorrin-4/cobalt-precorrin-4 C11-methyltransferase: cobM (GXM22_12155).
Step 7: Cobalt-precorrin 5A => Cobalt-precorrin 5B. Cobalt-precorrin 5A + H2O <=> Cobalt-precorrin 5B + Acetaldehyde (R07772, EC 3.7.1.12). Catalysed by cobalt-precorrin 5A hydrolase: GXM22_12150.
Step 8: Cobalt-precorrin 5B => Cobalt-precorrin 6. Cobalt-precorrin 5B + S-Adenosyl-L-methionine <=> Cobalt-precorrin 6 + S-Adenosyl-L-homocysteine (R07773, EC 2.1.1.195). Catalysed by cobalt-precorrin-5B (C1)-methyltransferase: cbiD (GXM22_12160).
Step 9: Cobalt-precorrin 6 => Cobalt-dihydro-precorrin 6. Cobalt-precorrin 6 + NADH + H+ <=> Cobalt-dihydro-precorrin 6 + NAD+ (R05812, EC 1.3.1.106). Catalysed by precorrin-6A/cobalt-precorrin-6A reductase: cobK (GXM22_12140).
Step 10: Cobalt-dihydro-precorrin 6 => Cobalt-precorrin 7. Cobalt-dihydro-precorrin 6 + S-Adenosyl-L-methionine <=> Cobalt-precorrin 7 + S-Adenosyl-L-homocysteine + CO2 (R07774, EC 2.1.1.196). Catalysed by precorrin-6B C5,15-methyltransferase / cobalt-precorrin-6B C5,C15-methyltransferase: GXM22_12135.
Step 11: Cobalt-precorrin 7 => Cobalt-precorrin 8. Cobalt-precorrin 7 + S-Adenosyl-L-methionine <=> Cobalt-precorrin 8 + S-Adenosyl-L-homocysteine (R07775, EC 2.1.1.289). Catalysed by precorrin-6B C5,15-methyltransferase / cobalt-precorrin-6B C5,C15-methyltransferase: GXM22_12135.
Step 12: Cobalt-precorrin 8 <=> Cobyrinate (R05814, EC 5.4.99.60). Catalysed by precorrin-8X/cobalt-precorrin-8 methylmutase: GXM22_12085.
Step 13: Cobyrinate => Cob(II)yrinate a,c diamide. Cobyrinate + 2 L-Glutamine + 2 ATP + 2 H2O <=> Cob(II)yrinate a,c diamide + 2 L-Glutamate + 2 ADP + 2 Orthophosphate (R05815, EC 6.3.5.11). Catalysed by cobyrinic acid a,c-diamide synthase: GXM22_12130.

Cobalamin biosynthesis, aerobic, uroporphyrinogen III => precorrin 2 => cobyrinate a,c-diamide (module M00925, partly present)
Step 1: Uroporphyrinogen III => Precorrin 2. Reaction R03194. No gene is listed for this step.
Step 2: Precorrin 2 => Precorrin 3A. Reaction R03948. No gene is listed for this step.
Step 3: Precorrin 3A => Precorrin 3B. Reaction R05217. No gene is listed for this step.
Step 4: Precorrin 3B => Precorrin 4. S-Adenosyl-L-methionine + Precorrin 3B <=> S-Adenosyl-L-homocysteine + Precorrin 4 (R05180, EC 2.1.1.131). Catalysed by precorrin-3B C17-methyltransferase / cobalt-factor III methyltransferase: cobJ.
Step 5: Precorrin 4 => Precorrin 5. S-Adenosyl-L-methionine + Precorrin 4 <=> S-Adenosyl-L-homocysteine + Precorrin 5 (R05181, EC 2.1.1.133). Catalysed by precorrin-4/cobalt-precorrin-4 C11-methyltransferase: cobM.
Step 6: Precorrin 5 => Precorrin 6X. Reaction R05219. No gene is listed for this step.
Step 7: Precorrin 6X => Precorrin 6Y. Precorrin 6Y + NADP+ <=> Precorrin 6X + NADPH + H+ (R05150, EC 1.3.1.54). Catalysed by precorrin-6A/cobalt-precorrin-6A reductase: cobK.
Step 8: Precorrin 6Y => Precorrin 8X. 2 S-Adenosyl-L-methionine + Precorrin 6Y <=> 2 S-Adenosyl-L-homocysteine + Precorrin 8X + CO2 (R05149, EC 2.1.1.132). Catalysed by precorrin-6B C5,15-methyltransferase / cobalt-precorrin-6B C5,C15-methyltransferase: GXM22_12135.
Step 9: Precorrin 8X <=> Hydrogenobyrinate (R05177, EC 5.4.99.61). Catalysed by precorrin-8X/cobalt-precorrin-8 methylmutase: GXM22_12085.
Step 10: Hydrogenobyrinate => Hydrogenobyrinate a,c diamide. Hydrogenobyrinate + 2 L-Glutamine + 2 ATP + 2 H2O <=> Hydrogenobyrinate a,c diamide + 2 Orthophosphate + 2 L-Glutamate + 2 ADP (R05224, EC 6.3.5.9). Catalysed by cobyrinic acid a,c-diamide synthase: GXM22_12130.
Step 11: Hydrogenobyrinate a,c diamide => Cob(II)yrinate a,c diamide. Reaction R05227. No gene is listed for this step.

Further reactions
- L-Glutamate => L-Glutamyl-tRNA(Glu). tRNA(Glu) + L-Glutamate + ATP <=> L-Glutamyl-tRNA(Glu) + Diphosphate + AMP (R05578, EC 6.1.1.17). Catalysed by glutamyl-tRNA synthetase: GXM22_13805, gluQ (GXM22_14870).
- Cob(I)yrinate a,c diamide => Adenosyl cobyrinate a,c diamide. Cob(I)yrinate a,c diamide + ATP <=> Adenosyl cobyrinate a,c diamide + Triphosphate (R05220, EC 2.5.1.17). Catalysed by cob(I)alamin adenosyltransferase: GXM22_09635.
- Bilirubin beta-diglucuronide => D-Urobilinogen. Bilirubin beta-diglucuronide + 2 H2O + 3 Reduced acceptor <=> D-Urobilinogen + 2 D-Glucuronate + 3 Acceptor (R04979, EC 3.2.1.31). Catalysed by beta-glucuronidase: uidA (GXM22_11560).
- Cob(I)alamin => Cobamide coenzyme. ATP + Cob(I)alamin <=> Triphosphate + Cobamide coenzyme (R01492, EC 2.5.1.17). Catalysed by cob(I)alamin adenosyltransferase: GXM22_09635.
- L-Threonine O-3-phosphate => D-1-Aminopropan-2-ol O-phosphate. L-Threonine O-3-phosphate <=> D-1-Aminopropan-2-ol O-phosphate + CO2 (R06530, EC 4.1.1.81). Catalysed by threonine-phosphate decarboxylase: GXM22_12095.
- Cobinamide => Adenosyl cobinamide. ATP + Cobinamide <=> Triphosphate + Adenosyl cobinamide (R07268, EC 2.5.1.17). Catalysed by cob(I)alamin adenosyltransferase: GXM22_09635.

Modules complete in this genome
- Cobalamin biosynthesis, cobyrinate a,c-diamide => cobalamin (M00122)
